Fructose and mannose metabolism in Streptococcus mutans G123
Subsystem of AGORA2 Streptococcus mutans G123, a genome-scale metabolic model of Streptococcus mutans G123, version 2.01. It holds 14 reactions and 23 genes.

1. Fructose-2, 6-Bisphosphate 2-Phosphatase, EC 3.1.3.46
   beta-D-fructofuranose 2,6-bisphosphate(4-) + H2O => D-Fructose 6-phosphate + phosphate  (cytosol)
   Genes: SMU61_RS03990
   KEGG R02731; MetaNetX MNXR99466

2. mannitol-1-phosphate 5-dehydrogenase, EC 1.1.1.17
   D-Mannitol 1-phosphate + NAD+ <=> D-Fructose 6-phosphate + H+ + NADH  (cytosol)
   Genes: (SMU61_RS08740 or WP_002277629.1) or (SMU61_RS08740 or WP_002277629.1)
   MetaNetX MNXR83262

3. Mannose-6-Phosphate Isomerase, EC 5.3.1.8
   D-Mannose 6-phosphate <=> D-Fructose 6-phosphate  (cytosol)
   Genes: WP_002270695.1 or SMU61_RS02525
   KEGG R01819; MetaNetX MNXR101382

4. sorbitol-6-phosphate dehydrogenase, EC 1.1.1.140
   NAD+ + D-Sorbitol 6-phosphate <=> D-Fructose 6-phosphate + H+ + NADH  (cytosol)
   Genes: (SMU61_RS06665 or I6L88_RS07475) or (I6L88_RS07475 or SMU61_RS06665)
   MetaNetX MNXR84172

5. Fucokinase, EC 2.7.1.52
   ATP + L-fucose => ADP + L-Fucose 1-phosphate + H+  (cytosol)
   Genes: pfkB or SMU61_RS06105 or SMU61_RS01765 or pfkB
   MetaNetX MNXR99595

6. Hexokinase (D-Mannose:ATP), EC 2.7.1.1, 2.7.1.7
   ATP + D-Mannose => ADP + H+ + D-Mannose 6-phosphate  (cytosol)
   Rhea 11031; KEGG R01326; MetaNetX MNXR95795

7. Alpha-galactosidase (EC 3.2.1.22)
   H2O + mannotriose (beta-1,4) <=> D-Galactose + Melibiose  (cytosol)
   Genes: SMU61_RS00945 or WP_002277861.1
   MetaNetX MNXR79744

8. D-Sorbitol Dehydrogenase (D-Fructose Producing), EC 1.1.1.14, 1.1.1.15
   NAD+ + D-glucitol => D-Fructose + H+ + NADH  (cytosol)
   KEGG R00875; MetaNetX MNXR104283

9. Hexokinase (D-Fructose:ATP), EC 2.7.1.1, 2.7.1.4
   ATP + D-Fructose => ADP + D-Fructose 6-phosphate + H+  (cytosol)
   Genes: SMU61_RS02520 or WP_002268412.1
   KEGG R00867; MetaNetX MNXR100614

10. Ketohexokinase, EC 2.7.1.3
   ATP + D-Fructose => ADP + D-Fructose 1-phosphate + H+  (cytosol)
   Genes: SMU61_RS08490
   Rhea 18148; KEGG R00866; MetaNetX MNXR100936

11. D-Fructose 1-Phosphate D-Glyceraldehyde-3-Phosphate-Lyase, EC 4.1.2.13
   D-Fructose 1-phosphate <=> Dihydroxyacetone phosphate + D-Glyceraldehyde  (cytosol)
   Genes: SMU61_RS07765 or SMU61_RS09035
   Rhea 30854; KEGG R02568; MetaNetX MNXR99460

12. Triokinase, EC 2.7.1.28
   ATP + D-Glyceraldehyde => ADP + Glyceraldehyde 3-phosphate + H+  (cytosol)
   Genes: WP_002283117.1 or SMU61_RS06495
   KEGG R01059; MetaNetX MNXR104940

13. xylose isomerase, EC 5.3.1.5
   D-glucose <=> D-Fructose  (cytosol)
   Genes: SMU61_RS06670 or WP_002278080.1
   MetaNetX MNXR93649

14. salicylaldehyde:NAD+ oxidoreductase
   H2O + NAD+ + Salicylaldehyde <=> 2 H+ + NADH + Salicylic acid, o-Hydroxybenzoic acid  (cytosol)
   Genes: WP_002264294.1 or SMU61_RS05865

Genes: SMU61_RS07765, SMU61_RS09035, SMU61_RS03990, pfkB, SMU61_RS06105, SMU61_RS01765, SMU61_RS02520, WP_002268412.1, SMU61_RS08490, SMU61_RS08740, WP_002277629.1, WP_002270695.1, SMU61_RS02525, SMU61_RS00945, WP_002277861.1, SMU61_RS06665, I6L88_RS07475, WP_002264294.1, SMU61_RS05865, WP_002283117.1, SMU61_RS06495, SMU61_RS06670, WP_002278080.1